A KEGG organism pathway
Organism: Pan troglodytes (chimpanzee) (Eukaryotes > Animals > Mammals > Primates)
Derived from the reference map by orthology, which does not show that the pathway is active here.

Reactions:
Sulfate => Adenylyl sulfate. ATP + Sulfate <=> Diphosphate + Adenylyl sulfate (R00529, EC 2.7.7.4). Catalysed by 3'-phosphoadenosine 5'-phosphosulfate synthase: PAPSS1 (461422), PAPSS2 (466140).
Adenylyl sulfate => 3'-Phosphoadenylyl sulfate. ATP + Adenylyl sulfate <=> ADP + 3'-Phosphoadenylyl sulfate (R00509, EC 2.7.1.25). Catalysed by 3'-phosphoadenosine 5'-phosphosulfate synthase: PAPSS1, PAPSS2.

Name of this pathway: Sulfur cycle - Pan troglodytes (chimpanzee)
KEGG pathway ptr01320
Class: Pathway map

Sulfur is one of the six most common chemical elements CHNOPS that constitute living organisms. This map shows a biogeochemical cycle of sulfur compounds and how different microorganisms are responsible for chemical transformations under different environments including atmospheric, hydrospheric and lithospheric environments. Details of chemical reactions and responsible enzymes are shown in map00920 for Sulfur metabolism. Here chemical transformations are represented by KEGG modules, including sulfur reduction from elemental sulfur to hydrogen sulfide by sulfur-reducing bacteria and archaea, sulfide oxidation from hydrogen sulfide to elemental sulfur by sulfur-oxidizing phototrophs, sulfur oxidataion from thiosulfate to sulfate by sulfur-oxidizing chemotrophs, dissimilatory sulfate reduction by sulfate-reducing bacteria and archaea, and assimilatory sulfate reduction by both prokaryotes and eukaryotes excluding animals.
